Pathway: Fructose and mannose metabolism - Alteromonas sp. CI.11.F.A3
KEGG pathway altf00051
Organism: Alteromonas sp. CI.11.F.A3 (Prokaryotes > Bacteria > other Gammaproteobacteria > Alteromonas)
Genes are placed on KEGG's reference pathway by orthology. The organism may not use every step.
Only part of this genome's gene assignments is listed here.
Class: Metabolism > Carbohydrate metabolism

[Reactions]
- GDP-mannose => GDP-4-dehydro-6-deoxy-D-mannose. GDP-mannose <=> GDP-4-dehydro-6-deoxy-D-mannose + H2O (R00888, EC 4.2.1.47). Catalysed by GDPmannose 4,6-dehydratase: gmd (R1T43_03260).
